Alanine, aspartate and glutamate metabolism in an organism or community that the file does not name
Subsystem of 699036.5.PATRIC.KEGGprot.bhi (csbl/cdifficile_diet_interactions), a genome-scale metabolic model of an organism or community that the file does not name. It holds 19 reactions and 38 genes.
The model file names no subsystems; reactions are grouped by the subsystem or pathway that their identifiers have in BiGG, VMH, KEGG or MetaCyc, so a group may be only a fragment of its pathway.
Gene identifiers with a prefix, such as pdc:CDIF630_00615, appear to be sequence matches in KEGG and can belong to other species.

1. 2-Oxosuccinamate amidohydrolase (rxn24177_c), EC 3.5.1.-, 3.5.1.3
   2-Oxosuccinamate + H2O ⇌ Oxaloacetate + NH3  (cytosol)
   Genes: pdc:CDIF630_00615 or pdc:CDIF630_03000

2. 2-Oxoglutaramate amidohydrolase (rxn31885_c), EC 3.5.1.-, 3.5.1.111, 3.5.1.3
   2-Oxoglutaramate + H2O ⇌ NH3 + 2-Oxoglutarate  (cytosol)
   Genes: pdc:CDIF630_00615 or pdc:CDIF630_03000

3. Gaba Transaminase (rxn27867_c), EC 2.6.1.19
   GABA + 2-Oxoglutarate ⇌ 4-Oxobutanoate + L-Glutamate  (cytosol)
   Genes: cdf:CD630_21580

4. GOGAT (rxn27889_c), EC 1.4.1.13
   NADP + 2 L-Glutamate ⇌ NADPH + 2-Oxoglutarate + L-Glutamine + H+  (cytosol)
   Genes: cdf:CD630_15370 or fva:FV113G1_09890 or phx:KGNDJEFE_01414 or rev:HUE57_11660 or sva:SVA_2724

5. Glutamate Dehydrogenase 2 (rxn27887_c), EC 1.4.1.3, 1.4.1.4
   H2O + NADP + L-Glutamate ⇌ NADPH + NH3 + 2-Oxoglutarate + H+  (cytosol)
   Genes: cdf:CD630_15370 or fva:FV113G1_09890 or phx:KGNDJEFE_01414 or rev:HUE57_11660 or mbj:KQ51_01037 or sva:SVA_2724

6. L-Glutamate:NAD+ oxidoreductase (deaminating) (rxn19827_c), EC 1.4.1.2, 1.4.1.3, 1.4.1.4
   H2O + NAD + L-Glutamate ⇌ NADH + NH3 + 2-Oxoglutarate + H+  (cytosol)
   Genes: cdf:CD630_01790

7. GLUN (rxn30680_c), EC 3.5.1.2, 3.5.1.38, 6.3.5.4
   H2O + L-Glutamine → NH3 + L-Glutamate  (cytosol)
   Genes: haxi:HAALTHF_04080n or cdf:CD630_35910 or cdf:CD630_35900 or cdf:CD630_35890 or cdf:CD630_05580 or cdf:CD630_35880 or hht:F506_08165

8. Glucosamine--Fructose-6-Phosphate Aminotransferase (Isomerizing) (rxn32371_c), EC 2.6.1.16
   L-Glutamine + D-fructose-6-phosphate ⇌ L-Glutamate + D-Glucosamine phosphate  (cytosol)
   Genes: bprl:CL2_10100 or cdc:CD196_0132 or lfb:C1X05_09295

9. Glutamate-Ammonia Ligase (rxn19836_c), EC 6.3.1.2
   ATP + NH3 + L-Glutamate → ADP + Phosphate + L-Glutamine + H+  (cytosol)
   Genes: cdf:CD630_13430

10. AS (rxn38046_c), EC 6.3.5.4
   H2O + ATP + L-Aspartate + L-Glutamine → L-Asparagine + PPi + AMP + L-Glutamate + 2 H+  (cytosol)
   Genes: cdc:CD196_0376 or cdf:CD630_16320

11. ASNN (rxn30618_c), EC 3.5.1.1, 3.5.1.38
   H2O + L-Asparagine → NH3 + L-Aspartate  (cytosol)
   Genes: oan:Oant_0630 or lec:LGMK_02530 or cdf:CD630_25160 or hht:F506_08165

12. Aspartate Racemase (rxn00348_c), EC 5.1.1.13
   L-Aspartate ⇌ D-Aspartate  (cytosol)
   Genes: cdc:CD196_1898 or cdf:CD630_22540

13. L-Aspartate ammonia-lyase (rxn00347_c), EC 3.5.1.38, 4.3.1.1
   L-Aspartate ⇌ Fumarate + NH3  (cytosol)
   Genes: caby:Cabys_2095 or slr:L21SP2_1966 or nev:NTE_00759

14. 2-(Nomega-L-arginino)succinate arginine-lyase (fumarate-forming) (rxn27716_c), EC 4.3.2.1
   L-Argininosuccinate ⇌ L-Arginine + Fumarate  (cytosol)
   Genes: cdf:CD630_25000

15. ARGSS (rxn27717_c), EC 6.3.4.5
   ATP + L-Aspartate + Citrulline → L-Argininosuccinate + PPi + AMP + 2 H+  (cytosol)
   Genes: cdf:CD630_17850

16. L-Aspartate 4-Carboxy-Lyase (L-Alanine-Forming) (rxn00279_c), EC 4.1.1.12
   L-Aspartate + H+ → CO2 + L-Alanine  (cytosol)
   Genes: dor:Desor_4048

17. Alanine--Glyoxylate Aminotransferase (rxn32557_c), EC 2.6.1.44
   L-Alanine + Glyoxalate ⇌ Pyruvate + Glycine  (cytosol)
   Genes: cex:CSE_12940 or pcl:Pcal_1612

18. L-ASPARTATE-OXIDASE-RXN (rxn32053_c), EC 1.4.3.16, 1.4.3.2
   H2O + O2 + L-Aspartate → NH3 + H2O2 + Oxaloacetate  (cytosol)
   Genes: cdf:CD630_23710

19. L-Aspartate:ammonia ligase (AMP-forming) (rxn00340_c), EC 6.3.1.1, 6.3.5.4
   ATP + NH3 + L-Aspartate → PPi + AMP + 2 H+ + L-Asparagine  (cytosol)
   Genes: cdf:CD630_26950